Reactions with no subsystem in an organism or community that the file does not name (part 2 of 2)
Subsystem of model_Cparapsilosis_Clean (Jeong-Ih-Shin/polymicrobial-otitis-gem), a genome-scale metabolic model of an organism or community that the file does not name. It holds 147 reactions and 127 genes.

- C00005_NADPH + C00468_Estrone + C00007_Oxygen + C00080_H+ <=> C05298_2-Hydroxyestrone + C00006_NADP+ + C00001 in the cytoplasmic. Estrone + H+ + Oxygen + NADPH <=> 2-Hydroxyestrone + NADP+ + H2O (EC 1.14.14.1), encoded by CPAR2_500140.
- 3 C00007_Oxygen + C04530_4,4-Dimethyl-5alpha-cholest-7-en-3beta-ol + 6 C00080_H+ + 6 C00999_Ferrocytochrome b5 <=> C04840_3beta-Hydroxy-4beta-methyl-5alpha-cholest-7-ene-4alpha-carboxylate + 6 C00996_Ferricytochrome b5 + 4 C00001 in the cytoplasmic. 4,4-Dimethyl-5alpha-cholest-7-en-3beta-ol + 6 Ferrocytochrome b5 + 3 Oxygen + 6 H+ <=> 3beta-Hydroxy-4beta-methyl-5alpha-cholest-7-ene-4alpha-carboxylate + 6 Ferricytochrome b5 + 4 H2O (EC 1.14.18.9), encoded by CPAR2_801410 or CPAR2_400970.
- C00080_H+ + C00157_Phosphatidylcholine + C00001 <=> C04230_1-Acyl-sn-glycero-3-phosphocholine + C00162_Fatty acid in the cytoplasmic. Phosphatidylcholine + H2O <=> 1-Acyl-sn-glycero-3-phosphocholine + Fatty acid (EC 3.5.1.24, 3.5.1.74), no gene assigned.
- C02112_2-Acylglycerol + C00001 <=> C00116_Glycerol + C00162_Fatty acid in the cytoplasmic. 2-Acylglycerol + H2O <=> Glycerol + Fatty acid (EC 3.1.1.23), encoded by CPAR2_203740.
- C00641_1,2-Diacyl-sn-glycerol + C00001 <=> C02112_2-Acylglycerol + C00162_Fatty acid in the cytoplasmic. 1,2-Diacyl-sn-glycerol + H2O <=> 2-Acylglycerol + Fatty acid (EC 3.1.1.3), encoded by CPAR2_703200 or CPAR2_108800 or CPAR2_601970 or CPAR2_703190 or CPAR2_602620 or CPAR2_603220 or CPAR2_501220 or CPAR2_503050.
- C01958_Steryl ester + C00001 <=> C00370_Sterol + C00162_Fatty acid in the cytoplasmic. Steryl ester + H2O <=> Sterol + Fatty acid (EC 3.1.1.13), encoded by CPAR2_105000 or CPAR2_213090.
- C00040_Acyl-CoA + C02112_2-Acylglycerol <=> C00010_CoA + C00641_1,2-Diacyl-sn-glycerol in the cytoplasmic. 2,3-Dehydroacyl-CoA + 2-Acylglycerol <=> CoA + 1,2-Diacyl-sn-glycerol (EC 2.3.1.22), encoded by CPAR2_503080.
- C00040_Acyl-CoA + C00681_1-Acyl-sn-glycerol 3-phosphate <=> C00010_CoA + C00416_Phosphatidate in the cytoplasmic. 2,3-Dehydroacyl-CoA + 1-Acyl-sn-glycerol 3-phosphate <=> CoA + Phosphatidate (EC 2.3.1.51), encoded by CPAR2_103000 or CPAR2_406330.
- C00040_Acyl-CoA + C00641_1,2-Diacyl-sn-glycerol => C00010_CoA + C00422_Triacylglycerol in the cytoplasmic. 2,3-Dehydroacyl-CoA + 1,2-Diacyl-sn-glycerol => CoA + Triacylglycerol (EC 2.3.1.20), encoded by CPAR2_503080.
- C00001 + C01094_D-Fructose 1-phosphate => C00009_Orthophosphate + C00095_D-Fructose in the cytoplasmic. D-Fructose 1-phosphate + H2O => D-Fructose + Orthophosphate (EC 3.1.3.68), encoded by CPAR2_503990.
- C00007_Oxygen + 2 C00080_H+ + C11509_3beta-Hydroxy-4beta-methyl-5alpha-cholest-7-ene-4alpha-carbaldehyde + 2 C00999_Ferrocytochrome b5 <=> C04840_3beta-Hydroxy-4beta-methyl-5alpha-cholest-7-ene-4alpha-carboxylate + 2 C00996_Ferricytochrome b5 + C00001 in the cytoplasmic. 3beta-Hydroxy-4beta-methyl-5alpha-cholest-7-ene-4alpha-carbaldehyde + 2 Ferrocytochrome b5 + Oxygen + 2 H+ <=> 3beta-Hydroxy-4beta-methyl-5alpha-cholest-7-ene-4alpha-carboxylate + 2 Ferricytochrome b5 + H2O (EC 1.14.18.9), encoded by CPAR2_400970 or CPAR2_801410.
- 2 C00126_Ferrocytochrome c + C00027_Hydrogen peroxide + 2 C00080_H+ <=> 2 C00125_Ferricytochrome c + 2 C00001 in the cytoplasmic. Hydrogen peroxide + 2 Ferrocytochrome c <=> 2 Ferricytochrome c + 2 H2O (EC 1.11.1.5), encoded by CPAR2_102830.
- C00002_ATP + 2 C00001 => C00020_AMP + 2 C00009_Orthophosphate in the cytoplasmic. ATP + 2 H2O => AMP + 2 Orthophosphate (EC 3.6.1.5), encoded by CPAR2_405430 or CPAR2_401910.
- C00450_(S)-2,3,4,5-Tetrahydropyridine-2-carboxylate + C00006_NADP+ + 2 C00001 <=> C00956_L-2-Aminoadipate + C00005_NADPH + C00080_H+ in the cytoplasmic. (S)-2,3,4,5-Tetrahydropyridine-2-carboxylate + NADP+ + 2 H2O <=> L-2-Aminoadipate + NADPH + H+ (EC 1.2.1.31), encoded by CPAR2_108400.
- C00005_NADPH + C00080_H+ + C20879_Very-long-chain trans-2,3-dehydroacyl-CoA <=> C00006_NADP+ + C20876_Very-long-chain acyl-CoA in the cytoplasmic. trans-2,3-Dehydroacyl-CoA + NADPH + H+ <=> Long-chain acyl-CoA + NADP+ (EC 1.3.1.93), encoded by CPAR2_110100.
- C00002_ATP + C00080_H+ + C00288_HCO3- => C00008_ADP + C20969_Carboxyphosphate in the cytoplasmic. ATP + HCO3- => ADP + Carboxyphosphate (EC 6.3.5.5), encoded by CPAR2_203160 or CPAR2_803010 or CPAR2_401060.
- C00104_IDP + C00074_Phosphoenolpyruvate => C00022_Pyruvate + C00081_ITP in the cytoplasmic. IDP + Phosphoenolpyruvate => ITP + Pyruvate (EC 2.7.1.40), encoded by CPAR2_209240.
- C00022_Pyruvate => C00084_Acetaldehyde + C00011 in the cytoplasmic. Pyruvate => Acetaldehyde + CO2 (EC 4.1.1.1), encoded by CPAR2_501020 or CPAR2_405780.
- C04115_4-Carboxy-4-hydroxy-2-oxoadipate <=> C00036_Oxaloacetate + C00022_Pyruvate in the cytoplasmic. 4-Carboxy-4-hydroxy-2-oxoadipate <=> Oxaloacetate + Pyruvate (EC 1.8.1.3), no gene assigned.
- C00081_ITP + C00159_D-Mannose <=> C00104_IDP + C00275_D-Mannose 6-phosphate in the cytoplasmic. ITP + D-Mannose <=> IDP + D-Mannose 6-phosphate (EC 2.7.1.1), encoded by CPAR2_700080 or CPAR2_204260 or CPAR2_206020.
- C00031_D-Glucose + C00081_ITP <=> C00104_IDP + C00092_D-Glucose 6-phosphate in the cytoplasmic. ITP + D-Glucose <=> IDP + D-Glucose 6-phosphate (EC 2.7.1.1), encoded by CPAR2_206020 or CPAR2_700080 or CPAR2_204260.
- C00131_dATP + C00031_D-Glucose <=> C00092_D-Glucose 6-phosphate + C00206_dADP in the cytoplasmic. dATP + D-Glucose <=> dADP + D-Glucose 6-phosphate (EC 2.7.1.1), encoded by CPAR2_204260 or CPAR2_206020 or CPAR2_700080.
- C00738_D-Hexose + C00131_dATP <=> C00206_dADP + C02965_D-Hexose 6-phosphate in the cytoplasmic. dATP + D-Hexose <=> dADP + D-Hexose 6-phosphate (EC 2.7.1.1), encoded by CPAR2_206020 or CPAR2_204260 or CPAR2_700080.
- C00329_D-Glucosamine + C00081_ITP <=> C00104_IDP + C00352_D-Glucosamine 6-phosphate in the cytoplasmic. ITP + D-Glucosamine <=> IDP + D-Glucosamine 6-phosphate (EC 2.7.1.1), encoded by CPAR2_206020 or CPAR2_700080 or CPAR2_204260.
- C00794_D-Sorbitol + C00081_ITP <=> C00104_IDP + C01096_Sorbitol 6-phosphate in the cytoplasmic. ITP + D-Sorbitol <=> IDP + Sorbitol 6-phosphate (EC 2.7.1.1), encoded by CPAR2_204260 or CPAR2_206020 or CPAR2_700080.
- C00007_Oxygen + C00026_2-Oxoglutarate + C05544_Protein N6-methyl-L-lysine => C02188_Protein lysine + C00042_Succinate + C00067_Formaldehyde + C00011 in the cytoplasmic. Protein N6-methyl-L-lysine + 2-Oxoglutarate + Oxygen => Protein lysine + Succinate + Formaldehyde + CO2 (EC 1.14.11.65, 1.14.11.67, 1.14.11.27), encoded by CPAR2_804110.
- C00040_Acyl-CoA + C00083_Malonyl-CoA => C00264_3-Oxoacyl-CoA + C00010_CoA + C00011 in the cytoplasmic. Malonyl-CoA + Acyl-CoA => 3-Oxoacyl-CoA + CoA + CO2 (EC 2.3.1.199), encoded by CPAR2_201340 or CPAR2_807310 or CPAR2_211750.
- C00019_S-Adenosyl-L-methionine + C00613_Protein-L-arginine <=> C04143_Protein N(omega)-methyl-L-arginine + C00021_S-Adenosyl-L-homocysteine in the cytoplasmic. S-Adenosyl-L-methionine + Protein-L-arginine <=> S-Adenosyl-L-homocysteine + Protein N(omega)-methyl-L-arginine (EC 2.1.1.319, 2.1.1.321, 2.1.1.320), encoded by CPAR2_205930 or CPAR2_214170 or CPAR2_110080.
- 2 C00019_S-Adenosyl-L-methionine + C00613_Protein-L-arginine <=> C21189_Protein N(omega),N(omega)'-dimethyl-L-arginine + 2 C00021_S-Adenosyl-L-homocysteine in the cytoplasmic. 2 S-Adenosyl-L-methionine + Protein-L-arginine <=> 2 S-Adenosyl-L-homocysteine + Protein N(omega),N(omega)'-dimethyl-L-arginine (EC 2.1.1.320), encoded by CPAR2_205930 or CPAR2_214170.
- C04143_Protein N(omega)-methyl-L-arginine + C00019_S-Adenosyl-L-methionine <=> C21189_Protein N(omega),N(omega)'-dimethyl-L-arginine + C00021_S-Adenosyl-L-homocysteine in the cytoplasmic. S-Adenosyl-L-methionine + Protein N(omega)-methyl-L-arginine <=> S-Adenosyl-L-homocysteine + Protein N(omega),N(omega)'-dimethyl-L-arginine (EC 2.1.1.320), encoded by CPAR2_205930 or CPAR2_214170.
- C15527_Precorrin 1 + C00019_S-Adenosyl-L-methionine <=> C02463_Precorrin 2 + C00021_S-Adenosyl-L-homocysteine in the cytoplasmic. S-Adenosyl-L-methionine + Precorrin 1 <=> S-Adenosyl-L-homocysteine + Precorrin 2 (EC 2.1.1.107), encoded by CPAR2_210690.
- 2 C00019_S-Adenosyl-L-methionine + C00613_Protein-L-arginine <=> C21188_Protein N(omega),N(omega)-dimethyl-L-arginine + 2 C00021_S-Adenosyl-L-homocysteine in the cytoplasmic. 2 S-Adenosyl-L-methionine + Protein-L-arginine <=> 2 S-Adenosyl-L-homocysteine + Protein N(omega),N(omega)-dimethyl-L-arginine (EC 2.1.1.319), encoded by CPAR2_110080.
- C01051_Uroporphyrinogen III + C00019_S-Adenosyl-L-methionine <=> C15527_Precorrin 1 + C00021_S-Adenosyl-L-homocysteine in the cytoplasmic. S-Adenosyl-L-methionine + Uroporphyrinogen III <=> S-Adenosyl-L-homocysteine + Precorrin 1 (EC 2.1.1.107), encoded by CPAR2_210690.
- C04143_Protein N(omega)-methyl-L-arginine + C00019_S-Adenosyl-L-methionine <=> C21188_Protein N(omega),N(omega)-dimethyl-L-arginine + C00021_S-Adenosyl-L-homocysteine in the cytoplasmic. S-Adenosyl-L-methionine + Protein N(omega)-methyl-L-arginine <=> S-Adenosyl-L-homocysteine + Protein N(omega),N(omega)-dimethyl-L-arginine (EC 2.1.1.319), encoded by CPAR2_110080.
- C00613_Protein-L-arginine + C00019_S-Adenosyl-L-methionine <=> C00021_S-Adenosyl-L-homocysteine + C04143_Protein N(omega)-methyl-L-arginine in the mitochondria. S-Adenosyl-L-methionine + Protein-L-arginine <=> S-Adenosyl-L-homocysteine + Protein N(omega)-methyl-L-arginine (EC 2.1.1.320), encoded by CPAR2_214170 or CPAR2_205930.
- C00613_Protein-L-arginine + 2 C00019_S-Adenosyl-L-methionine <=> 2 C00021_S-Adenosyl-L-homocysteine + C21189_Protein N(omega),N(omega)'-dimethyl-L-arginine in the mitochondria. 2 S-Adenosyl-L-methionine + Protein-L-arginine <=> 2 S-Adenosyl-L-homocysteine + Protein N(omega),N(omega)'-dimethyl-L-arginine (EC 2.1.1.320), encoded by CPAR2_214170 or CPAR2_205930.
- C15527_Precorrin 1 + C00019_S-Adenosyl-L-methionine <=> C00021_S-Adenosyl-L-homocysteine + C02463_Precorrin 2 in the mitochondria. S-Adenosyl-L-methionine + Precorrin 1 <=> S-Adenosyl-L-homocysteine + Precorrin 2 (EC 2.1.1.107), encoded by CPAR2_210690.
- C00019_S-Adenosyl-L-methionine + C04143_Protein N(omega)-methyl-L-arginine <=> C00021_S-Adenosyl-L-homocysteine + C21189_Protein N(omega),N(omega)'-dimethyl-L-arginine in the mitochondria. S-Adenosyl-L-methionine + Protein N(omega)-methyl-L-arginine <=> S-Adenosyl-L-homocysteine + Protein N(omega),N(omega)'-dimethyl-L-arginine (EC 2.1.1.320), encoded by CPAR2_214170 or CPAR2_205930.
- C01051_Uroporphyrinogen III + C00019_S-Adenosyl-L-methionine <=> C00021_S-Adenosyl-L-homocysteine + C15527_Precorrin 1 in the mitochondria. S-Adenosyl-L-methionine + Uroporphyrinogen III <=> S-Adenosyl-L-homocysteine + Precorrin 1 (EC 2.1.1.107), encoded by CPAR2_210690.
- C00275_D-Mannose 6-phosphate <=> C00085_D-Fructose 6-phosphate in the mitochondria. D-Mannose 6-phosphate <=> D-Fructose 6-phosphate (EC 5.3.1.8), encoded by CPAR2_406050.
- C00001 + C00665_beta-D-Fructose 2,6-bisphosphate <=> C00085_D-Fructose 6-phosphate + C00009_Orthophosphate in the mitochondria. beta-D-Fructose 2,6-bisphosphate + H2O <=> D-Fructose 6-phosphate + Orthophosphate (EC 3.1.3.46), encoded by CPAR2_205730 or CPAR2_301740 or CPAR2_106310.
- C00117_D-Ribose 5-phosphate + C00064_L-Glutamine + C00118_D-Glyceraldehyde 3-phosphate <=> C00018_Pyridoxal phosphate + 3 C00001 + C00025_L-Glutamate + C00009_Orthophosphate in the mitochondria. D-Ribose 5-phosphate + D-Glyceraldehyde 3-phosphate + L-Glutamine <=> Pyridoxal phosphate + L-Glutamate + 3 H2O + Orthophosphate (EC 4.3.3.6), encoded by CPAR2_106660 or CPAR2_106650.
- C03024_[Reduced NADPH---hemoprotein reductase] + C00007_Oxygen + C21920_14alpha-Hydroxymethylsteroid + 2 C00080_H+ <=> C21921_14alpha-Formylsteroid + 2 C00001 + C03161_[Oxidized NADPH---hemoprotein reductase] in the mitochondria. 14alpha-Hydroxymethylsteroid + [Reduced NADPH---hemoprotein reductase] + Oxygen <=> 14alpha-Formylsteroid + [Oxidized NADPH---hemoprotein reductase] + 2 H2O (EC 1.14.14.154), encoded by CPAR2_303740.
- C03024_[Reduced NADPH---hemoprotein reductase] + C00007_Oxygen + 2 C00080_H+ + C21918_14alpha-Methylsteroid <=> C00001 + C03161_[Oxidized NADPH---hemoprotein reductase] + C21920_14alpha-Hydroxymethylsteroid in the mitochondria. 14alpha-Methylsteroid + [Reduced NADPH---hemoprotein reductase] + Oxygen <=> 14alpha-Hydroxymethylsteroid + [Oxidized NADPH---hemoprotein reductase] + H2O (EC 1.14.14.154), encoded by CPAR2_303740.
- 3 C03024_[Reduced NADPH---hemoprotein reductase] + 3 C00007_Oxygen + 6 C00080_H+ + C21918_14alpha-Methylsteroid <=> 4 C00001 + 3 C03161_[Oxidized NADPH---hemoprotein reductase] + C21919_Delta14-Steroid + C00058_Formate in the mitochondria. 14alpha-Methylsteroid + 3 [Reduced NADPH---hemoprotein reductase] + 3 Oxygen <=> Delta14-Steroid + Formate + 3 [Oxidized NADPH---hemoprotein reductase] + 4 H2O (EC 1.14.14.154), encoded by CPAR2_303740.
- C11554_1-Phosphatidyl-1D-myo-inositol 3,4-bisphosphate + C00001 <=> C01277_1-Phosphatidyl-1D-myo-inositol 4-phosphate + C00009_Orthophosphate in the mitochondria. 1-Phosphatidyl-1D-myo-inositol 3,4-bisphosphate + H2O <=> 1-Phosphatidyl-1D-myo-inositol 4-phosphate + Orthophosphate (EC 3.1.3.64), encoded by CPAR2_805270.
- C00117_D-Ribose 5-phosphate + C00118_D-Glyceraldehyde 3-phosphate + C00014_Ammonia <=> C00018_Pyridoxal phosphate + 4 C00001 + C00009_Orthophosphate in the mitochondria. D-Ribose 5-phosphate + D-Glyceraldehyde 3-phosphate + Ammonia <=> Pyridoxal phosphate + 4 H2O + Orthophosphate (EC 4.3.3.6), encoded by CPAR2_106660 or CPAR2_106650.
- C21921_14alpha-Formylsteroid + C03024_[Reduced NADPH---hemoprotein reductase] + C00007_Oxygen + 2 C00080_H+ <=> C00001 + C03161_[Oxidized NADPH---hemoprotein reductase] + C21919_Delta14-Steroid + C00058_Formate in the mitochondria. 14alpha-Formylsteroid + [Reduced NADPH---hemoprotein reductase] + Oxygen <=> Delta14-Steroid + Formate + [Oxidized NADPH---hemoprotein reductase] + H2O (EC 1.14.14.154), encoded by CPAR2_303740.
- C00040_Acyl-CoA + C00093_sn-Glycerol 3-phosphate => C00010_CoA + C00681_1-Acyl-sn-glycerol 3-phosphate in the cytoplasmic. 2,3-Dehydroacyl-CoA + sn-Glycerol 3-phosphate => CoA + 1-Acyl-sn-glycerol 3-phosphate (EC 2.3.1.15), encoded by CPAR2_210650 or CPAR2_102320.
- C00003_NAD+ + C00001 + C07645_Aldophosphamide <=> C00004_NADH + C07646_Carboxyphosphamide + C00080_H+ in the peroxisome. Aldophosphamide + NAD+ + H2O <=> Carboxyphosphamide + NADH + H+ (EC 1.2.1.5), encoded by CPAR2_212210 or CPAR2_108810 or CPAR2_203980.
- C00006_NADP+ + C00001 + C07645_Aldophosphamide <=> C07646_Carboxyphosphamide + C00005_NADPH + C00080_H+ in the peroxisome. Aldophosphamide + NADP+ + H2O <=> Carboxyphosphamide + NADPH + H+ (EC 1.2.1.5), encoded by CPAR2_203980 or CPAR2_108810 or CPAR2_212210.
- C00842_dTDP-glucose <=> C02097_dTDP-galactose in the cytoplasmic. dTDP-glucose <=> dTDP-galactose (EC 5.1.3.2), encoded by CPAR2_106140.
- C05364_4-Carboxy-2-oxo-3-hexenedioate <=> C04324_(1E,3E)-4-Hydroxybuta-1,3-diene-1,2,4-tricarboxylate in the cytoplasmic. 4-Carboxy-2-oxo-3-hexenedioate <=> (1E,3E)-4-Hydroxybuta-1,3-diene-1,2,4-tricarboxylate (EC 5.3.3.10), encoded by CPAR2_704350.
- C05382_Sedoheptulose 7-phosphate + C00068_Thiamin diphosphate <=> C13378_alpha,beta-Dihydroxyethyl-TPP + C00117_D-Ribose 5-phosphate in the cytoplasmic. Sedoheptulose 7-phosphate + Thiamin diphosphate <=> alpha,beta-Dihydroxyethyl-TPP + D-Ribose 5-phosphate (EC 2.2.1.1), encoded by CPAR2_804740.
- C00068_Thiamin diphosphate + C00231_D-Xylulose 5-phosphate <=> C13378_alpha,beta-Dihydroxyethyl-TPP + C00118_D-Glyceraldehyde 3-phosphate in the cytoplasmic. D-Xylulose 5-phosphate + Thiamin diphosphate <=> alpha,beta-Dihydroxyethyl-TPP + D-Glyceraldehyde 3-phosphate (EC 2.2.1.1, 2.2.1.3), encoded by CPAR2_804740.
- C00007_Oxygen + C00004_NADH + C00080_H+ + C00468_Estrone <=> C00003_NAD+ + C00001 + C05298_2-Hydroxyestrone in the endoplasmic_reticulum. Estrone + H+ + Oxygen + NADH <=> 2-Hydroxyestrone + NAD+ + H2O (EC 1.14.14.1), encoded by CPAR2_500140.
- C00951_Estradiol-17beta + C00007_Oxygen + C00004_NADH + C00080_H+ <=> C00003_NAD+ + C00001 + C05301_2-Hydroxyestradiol in the endoplasmic_reticulum. Estradiol-17beta + H+ + Oxygen + NADH <=> 2-Hydroxyestradiol + NAD+ + H2O (EC 1.14.14.1), encoded by CPAR2_500140.
- C00005_NADPH + C00007_Oxygen + C00080_H+ + C00468_Estrone <=> C00006_NADP+ + C00001 + C05298_2-Hydroxyestrone in the endoplasmic_reticulum. Estrone + H+ + Oxygen + NADPH <=> 2-Hydroxyestrone + NADP+ + H2O (EC 1.14.14.1), encoded by CPAR2_500140.
- C00005_NADPH + C00951_Estradiol-17beta + C00007_Oxygen + C00080_H+ <=> C00006_NADP+ + C00001 + C05301_2-Hydroxyestradiol in the endoplasmic_reticulum. Estradiol-17beta + H+ + Oxygen + NADPH <=> 2-Hydroxyestradiol + NADP+ + H2O (EC 1.14.14.1), encoded by CPAR2_500140.
- C02291_L-Cystathionine <=> C00097_L-Cysteine + C17234_2-Aminobut-2-enoate in the cytoplasmic. L-Cystathionine <=> L-Cysteine + 2-Aminobut-2-enoate (EC 4.4.1.1), encoded by CPAR2_701500 or CPAR2_702140.
- C06423_Octanoic acid <=> C10138_gamma-Coniceine in the cytoplasmic. Octanoic acid <=> gamma-Coniceine (EC 1.1.1.21), encoded by CPAR2_101350.
- C00002_ATP + C00219_Arachidonate + C00010_CoA <=> C02249_Arachidonyl-CoA + C00013_Diphosphate + C00020_AMP in the peroxisome. ATP + Arachidonate + CoA <=> AMP + Diphosphate + Arachidonyl-CoA (EC 6.2.1.15), encoded by CPAR2_602940.
- C05382_Sedoheptulose 7-phosphate + C00002_ATP => C00008_ADP + C00447_Sedoheptulose 1,7-bisphosphate in the cytoplasmic. ATP + Sedoheptulose 7-phosphate => ADP + Sedoheptulose 1,7-bisphosphate (EC 2.7.1.11), encoded by CPAR2_101070 or CPAR2_703030.
- C04039_2,3-Dihydroxy-3-methylbutanoate => C00001 + C00141_3-Methyl-2-oxobutanoic acid in the mitochondria. 2,3-Dihydroxy-3-methylbutanoate => 3-Methyl-2-oxobutanoic acid + H2O (EC 4.2.1.9), encoded by CPAR2_100130.
- C00900_2-Acetolactate + C00068_Thiamin diphosphate <=> C05125_2-(alpha-Hydroxyethyl)thiamine diphosphate + C00022_Pyruvate in the mitochondria. 2-Acetolactate + Thiamin diphosphate <=> 2-(alpha-Hydroxyethyl)thiamine diphosphate + Pyruvate (EC 2.2.1.6), encoded by CPAR2_406240.
- C06010_(S)-2-Acetolactate + C00068_Thiamin diphosphate <=> C05125_2-(alpha-Hydroxyethyl)thiamine diphosphate + C00022_Pyruvate in the mitochondria. (S)-2-Acetolactate + Thiamin diphosphate <=> 2-(alpha-Hydroxyethyl)thiamine diphosphate + Pyruvate (EC 2.2.1.6), encoded by CPAR2_406240.
- C00011 + C00900_2-Acetolactate <=> 2 C00022_Pyruvate in the mitochondria. 2-Acetolactate + CO2 <=> 2 Pyruvate (EC 2.2.1.6), encoded by CPAR2_406240.
- C05125_2-(alpha-Hydroxyethyl)thiamine diphosphate + C00109_2-Oxobutanoate <=> C06006_(S)-2-Aceto-2-hydroxybutanoate + C00068_Thiamin diphosphate in the mitochondria. 2-Oxobutanoate + 2-(alpha-Hydroxyethyl)thiamine diphosphate <=> (S)-2-Aceto-2-hydroxybutanoate + Thiamin diphosphate (EC 2.2.1.6), encoded by CPAR2_406240.
- C05519_L-Allothreonine + C00006_NADP+ <=> C00005_NADPH + C00011 + C00080_H+ + C01888_Aminoacetone in the mitochondria. L-Allothreonine + NADP+ <=> Aminoacetone + CO2 + NADPH + H+ (EC 1.1.1.381), encoded by CPAR2_400990.
- C00005_NADPH + C00080_H+ + C00900_2-Acetolactate <=> C04039_2,3-Dihydroxy-3-methylbutanoate + C00006_NADP+ in the mitochondria. 2-Acetolactate + NADPH + H+ <=> 2,3-Dihydroxy-3-methylbutanoate + NADP+ (EC 1.1.1.86), encoded by CPAR2_603140.